One subsystem of PlantCoreMetabolism v1.3.0 (ljs1002/Cannell-et-al-Marchantia-carbon-conversion-efficiency), a genome-scale metabolic model of an organism or community that the file does not name: 3 reactions.

- NADPH + H+ + Dihydrofolate → Tetrahydrofolate + NADP in the mitochondrion. DIHYDROFOLATEREDUCT-RXN:Dihydrofolate reductase (EC 1.5.1.3), no gene assigned.
- 10-FORMYL-THF + 0.58 5-PHOSPHO-RIBOSYL-GLYCINEAMIDE + 0.42 5-PHOSPHO-RIBOSYL-GLYCINEAMIDE → 5-P-RIBOSYL-N-FORMYLGLYCINEAMIDE + Tetrahydrofolate + 0.58 H+ in the plastid. GART-RXN:Phosphoribosylglycinamide formyltransferase (EC 2.1.2.2), no gene assigned.
- H2O + 5-10-METHENYL-THF → 10-FORMYL-THF + H+ in the cytoplasm. METHENYLTHFCYCLOHYDRO-RXN:Methenyltetrahydrofolate cyclohydrolase (EC 3.5.4.9), no gene assigned.

Subsystem: tetrahydrofolate biosynthesis I